One subsystem of AGORA2 Enterococcus faecalis SF100, a genome-scale metabolic model of Enterococcus faecalis SF100, version 2.01: 7 reactions and 2 genes.

- Fe2+ + Protoporphyrin → 2 H+ + Protoheme in the cytosol. Ferrochelatase, Cytosol, encoded by UKY_RS14150.
- L-Glutamate 1-semialdehyde ⇌ 5-Amino-4-oxopentanoate in the cytosol. glutamate-1-semialdehyde aminotransferase (EC 5.4.3.8), no gene assigned.
- 2 5-Amino-4-oxopentanoate → 2 H2O + H+ + Porphobilinogen in the cytosol. Porphobilinogen Synthase (EC 4.2.1.24), no gene assigned.
- H2O + 4 Porphobilinogen → Hydroxymethylbilane + 4 Ammonium in the cytosol. Hydroxymethylbilane Synthase (EC 2.5.1.61, 4.3.1.8), no gene assigned.
- Hydroxymethylbilane → H2O + Uroporphyrinogen III in the cytosol. Uroporphyrinogen-Iii Synthase (EC 4.2.1.75), no gene assigned.
- 4 H+ + Uroporphyrinogen III → 4 CO2 + Coproporphyrinogen III in the cytosol. Uroporphyrinogen Decarboxylase (Uroporphyrinogen Iii) (EC 4.1.1.37), no gene assigned.
- Coproporphyrinogen III + 2 H+ + O2 → 2 CO2 + 2 H2O + Protoporphyrinogen IX in the cytosol. Coproporphyrinogen Oxidase (O2 Required) (EC 1.3.3.3), encoded by UKY_RS10885.

Subsystem: Heme synthesis